Pathway: Tyrosine metabolism - Staphylococcus xylosus C2a
KEGG pathway sxo00350
Organism: Staphylococcus xylosus C2a (Prokaryotes > Bacteria > Bacilli > Staphylococcus)
Derived from the reference map by orthology, which does not show that the pathway is active here.
Class: Metabolism > Amino acid metabolism

Reactions:
- L-Tyrosine <=> 3-(4-Hydroxyphenyl)pyruvate. L-Tyrosine + 2-Oxoglutarate <=> 3-(4-Hydroxyphenyl)pyruvate + L-Glutamate (R00734, EC 2.6.1.9). Catalysed by histidinol-phosphate aminotransferase: hisC (SXYL_00465), hisC2 (SXYL_02126).
- Succinate semialdehyde => Succinate. Succinate semialdehyde + NAD+ + H2O <=> Succinate + NADH + H+ (R00713, EC 1.2.1.16). Catalysed by succinate-semialdehyde dehydrogenase / glutarate-semialdehyde dehydrogenase: gabD (SXYL_00108), SXYL_00218.
- Succinate semialdehyde => Succinate. Succinate semialdehyde + NADP+ + H2O <=> Succinate + NADPH + H+ (R00714, EC 1.2.1.16, 1.2.1.79). Catalysed by succinate-semialdehyde dehydrogenase / glutarate-semialdehyde dehydrogenase: gabD, SXYL_00218.
